One subsystem of SRR9220159.asm1 (Gibbons-Lab/2021_microbiome_course_data), a genome-scale metabolic model of an organism or community that the file does not name: 58 reactions and 53 genes.
The model file names no subsystems; reactions are grouped by the subsystem or pathway that their identifiers have in BiGG, VMH, KEGG or MetaCyc, so a group may be only a fragment of its pathway.

reaction | equation | compartment | EC | gene rule | PMID
Acetylornithine deacetylase | N2-Acetyl-L-ornithine + H2O => Acetate + Ornithine | cytosol | 3.5.1.14, 3.5.1.16 | k141_169_9 or k141_235_107 | -
Ornithine carbamoyltransferase | Carbamoyl phosphate + Ornithine <=> L-Citrulline + H+ + Phosphate | cytosol | 2.1.3.3 | k141_68_21 | -
Argininosuccinate synthase | L-Aspartate + ATP + L-Citrulline => AMP + N(omega)-(L-Arginino)succinate + H+ + Diphosphate | cytosol | 6.3.4.5 | k141_235_110 or k141_88_101 | -
Argininosuccinate lyase | N(omega)-(L-Arginino)succinate <=> L-Arginine + Fumarate | cytosol | 4.3.2.1 | k141_235_110 or k141_88_101 | -
Arginine decarboxylase | L-Arginine + H+ => Agmatine + CO2 | cytosol | 4.1.1.19 | k141_140_4 or k141_206_18 | -
Agmatinase | Agmatine + H2O => Putrescine + Urea | cytosol | 3.5.3.11 | k141_206_20 | -
Putrescine Transaminase | 2-Oxoglutarate + Putrescine => 4-Aminobutanal + L-Glutamate | cytosol | 2.6.1.29, 2.6.1.82 | k141_211_6 or k141_88_5 | -
Aminobutyraldehyde dehydrogenase | 4-Aminobutanal + H2O + NAD+ => 4-Aminobutanoate + 2 H+ + NADH | cytosol | 1.2.1.-, 1.2.1.19, 1.2.1.3 | k141_169_47 or k141_262_17 or k141_59_1 or k141_60_174 or k141_94_32 | -
4-aminobutyrate transaminase | 4-Aminobutanoate + 2-Oxoglutarate => L-Glutamate + Succinic semialdehyde | cytosol | 2.6.1.19 | k141_169_45 or k141_211_6 or k141_258_49 | -
N-acetylglutamate synthase | Acetyl-CoA + L-Glutamate => N-Acetyl-L-glutamate + CoA + H+ | cytosol | 2.3.1.1 | k141_215_37 | -
Acetylglutamate kinase | N-Acetyl-L-glutamate + ATP => N-Acetyl-L-glutamyl 5-phosphate + ADP | cytosol | 2.7.2.8 | k141_235_109 | -
N-acetyl-g-glutamyl-phosphate reductase | N-Acetyl-L-glutamate 5-semialdehyde + NADP+ + Phosphate <=> N-Acetyl-L-glutamyl 5-phosphate + H+ + NADPH | cytosol | 1.2.1.38 | k141_235_108 | -
Acetylornithine transaminase | N2-Acetyl-L-ornithine + 2-Oxoglutarate <=> N-Acetyl-L-glutamate 5-semialdehyde + L-Glutamate | cytosol | 2.6.1.11 | k141_169_45 or k141_211_6 or k141_24_68 or k141_258_49 or k141_88_5 | -
N-acetylornithine deacetylase | N-Acetyl-L-glutamate 5-semialdehyde + H2O => Acetate + L-Glutamate 5-semialdehyde | cytosol | - | k141_235_107 | -
Ornithine transaminase | 2-Oxoglutarate + Ornithine <=> L-Glutamate 5-semialdehyde + L-Glutamate | cytosol | 2.6.1.13 | k141_24_68 or k141_258_49 or k141_88_5 | -
Glutamate 5-kinase | ATP + L-Glutamate => ADP + L-Glutamate 5-phosphate | cytosol | 2.7.2.11 | k141_227_15 or k141_227_16 | -
Glutamate-5-semialdehyde dehydrogenase | L-Glutamate 5-phosphate + H+ + NADPH => L-Glutamate 5-semialdehyde + NADP+ + Phosphate | cytosol | 1.2.1.41 | k141_227_15 | -
Glutamate 5 semialdehyde dehydrogenase | L-Glutamate 5-phosphate + H+ + NADH => L-Glutamate 5-semialdehyde + NAD+ + Phosphate | cytosol | 1.2.1.41 | k141_227_15 | -
2-keto-4-methylthiobutyrate transamination | 2-keto-4-methylthiobutyrate + L-Glutamate => 2-Oxoglutarate + L-Methionine | cytosol | 2.6.1.5, 2.6.1.57 | k141_140_70 | -
L erythro 4 Hydroxyglutamate2 oxoglutarate aminotransferase | 2-Oxoglutarate + L erythro 4 Hydroxyglutamate => 4 Hydroxy 2 oxoglutarate + L-Glutamate | cytosol | 2.6.1.23 | k141_100_45 or k141_106_20 or k141_140_70 or k141_201_67 or k141_41_35 or k141_59_6 | -
Succinylornithine transaminase | 2-Oxoglutarate + N2-Succinyl-L-ornithine => L-Glutamate + N2-Succinyl-L-glutamate 5-semialdehyde | cytosol | 2.6.1.81 | k141_24_68 or k141_258_49 | -
Succinylglutamic semialdehyde dehydrogenase | H2O + NAD+ + N2-Succinyl-L-glutamate 5-semialdehyde => 2 H+ + NADH + N2-Succinyl-L-glutamate | cytosol | 1.2.1.71 | k141_258_51 | -
Succinylglutamate desuccinylase | H2O + N2-Succinyl-L-glutamate => L-Glutamate + Succinate | cytosol | 3.5.1.96 | k141_258_53 | -
Succinate-semialdehyde dehydrogenase (NAD) | H2O + NAD+ + Succinic semialdehyde => 2 H+ + NADH + Succinate | cytosol | 1.2.1.16, 1.2.1.24 | k141_211_5 or k141_21_51 or k141_231_11 or k141_88_53 | -
Succinate-semialdehyde dehydrogenase (NADP) | H2O + NADP+ + Succinic semialdehyde => 2 H+ + NADPH + Succinate | cytosol | 1.2.1.16, 1.2.1.79 | k141_211_5 or k141_21_51 or k141_231_11 or k141_25_21 | -
Spermidine synthase | S-Adenosylmethioninamine + Putrescine => 5-Methylthioadenosine + H+ + Spermidine | cytosol | 2.5.1.16 | k141_253_184 | -
Methylthioadenosine nucleosidase | 5-Methylthioadenosine + H2O => 5-Methylthio-D-ribose + Adenine | cytosol | 3.2.2.16, 3.2.2.9 | k141_253_222 | -
5-methylthioribose kinase | 5-Methylthio-D-ribose + ATP => 5-Methylthio-5-deoxy-D-ribose 1-phosphate + ADP + H+ | cytosol | 2.7.1.100 | - | -
5-methylthioribose-1-phosphate isomerase | 5-Methylthio-5-deoxy-D-ribose 1-phosphate <=> 5-Methylthio-5-deoxy-D-ribulose 1-phosphate | cytosol | 5.3.1.23 | - | -
5-Methylthio-5-deoxy-D-ribulose 1-phosphate dehydratase | 5-Methylthio-5-deoxy-D-ribulose 1-phosphate => 2,3-diketo-5-methylthio-1-phosphopentane + H2O | cytosol | 4.2.1.109 | - | -
Glutathionylspermidine synthetase | ATP + Reduced glutathione + Spermidine => ADP + Glutathionylspermidine + H+ + Phosphate | cytosol | 6.3.1.8, 6.3.1.9 | k141_102_52 | -
Glutathionylspermidine amidase | Glutathionylspermidine + H2O => Reduced glutathione + Spermidine | cytosol | 3.5.1.-, 3.5.1.78 | k141_102_52 | -
Arginine racemase | L-Arginine <=> D-Arginine | cytosol | - | k141_140_71 | -
Arginine succinyltransferase | L-Arginine + Succinyl-CoA => CoA + H+ + N2-Succinyl-L-arginine | cytosol | 2.3.1.109 | k141_258_50 | -
Succinylarginine dihydrolase | 2 H2O + 2 H+ + N2-Succinyl-L-arginine => CO2 + 2 Ammonium + N2-Succinyl-L-ornithine | cytosol | 3.5.3.23 | k141_258_52 | -
Ornithine carbamoyltransferase  catabolic | L-Citrulline + H+ + Phosphate => Carbamoyl phosphate + Ornithine | cytosol | - | k141_68_21 | -
Ornithine Decarboxylase | H+ + Ornithine => CO2 + Putrescine | cytosol | 4.1.1.17 | k141_183_3 or k141_93_33 | -
Ornithine cyclodeaminase | Ornithine <=> Ammonium + L-Proline | cytosol | 4.3.1.12 | - | -
Proline dehydrogenase | FAD + L-Proline => 1-Pyrroline-5-carboxylate + FADH2 + H+ | cytosol | 1.5.-.-, 1.5.99.8 | k141_25_21 | -
1-pyrroline-5-carboxylate dehydrogenase | 1-Pyrroline-5-carboxylate + 2 H2O + NAD+ => L-Glutamate + H+ + NADH | cytosol | 1.2.1.88, 1.5.1.12 | k141_25_21 | -
Pyrroline-5-carboxylate reductase | 1-Pyrroline-5-carboxylate + 2 H+ + NADPH => NADP+ + L-Proline | cytosol | 1.5.1.2 | k141_60_109 | -
Proline dehydrogenase (q8) | L-Proline + Ubiquinone-8 => 1-Pyrroline-5-carboxylate + H+ + Ubiquinol-8 | cytosol | - | k141_25_21 | -
Pyrroline-5-carboxylate reductase(nadh) | 1-Pyrroline-5-carboxylate + 2 H+ + NADH => NAD+ + L-Proline | cytosol | 1.5.1.2, 1.5.99.8 | k141_60_109 | -
PROR | L-Proline <=> D-Proline + H+ | cytosol | - | - | -
Adenosylmethionine decarboxylase | S-Adenosyl-L-methionine + H+ => S-Adenosylmethioninamine + CO2 | cytosol | 4.1.1.50 | k141_253_183 | -
Aminopeptidase (pro-gly) | H2O + L-Prolinylglycine => Glycine + L-Proline | cytosol | - | k141_153_31 or k141_227_21 or k141_41_39 or k141_68_15 | -
Arginine decarboxylase | L-Arginine + H+ => Agmatine + CO2 | periplasm | 4.1.1.19 | k141_206_18 | -
Carbamoyl-phosphate synthase (glutamine-hydrolysing) | 2 ATP + L-Glutamine + H2O + Bicarbonate => 2 ADP + Carbamoyl phosphate + L-Glutamate + 2 H+ + Phosphate | cytosol | 6.3.5.5 | k141_253_98 or k141_253_99 or k141_68_27 or (k141_253_98 and k141_253_99) | -
Oxoarginine decarboxylase | 2-Oxoarginine + H+ => CO2 + 4-Guanidinobutanal | cytosol | 4.1.1.75 | - | -
4 Guanidinobutanoate | 4-Guanidinobutanal + H2O + NAD+ => 4 Guanidinobutanoate + 2 H+ + NADH | cytosol | 1.2.1.54 | k141_169_47 | -
4-Guanidinobutanoate amidinohydrolase | 4 Guanidinobutanoate + H2O => 4-Aminobutanoate + Urea | cytosol | 3.5.3.7 | k141_206_20 | -
L hydroxyproline reductase  NAD | L 1 Pyrroline 3 hydroxy 5 carboxylate + 2 H+ + NADH => Trans 4 Hydroxy L proline + NAD+ | cytosol | 1.5.1.12, 1.5.1.2 | k141_60_109 | -
L hydroxyproline reductase  NADP | L 1 Pyrroline 3 hydroxy 5 carboxylate + 2 H+ + NADPH <=> Trans 4 Hydroxy L proline + NADP+ | cytosol | 1.5.1.12, 1.5.1.2 | k141_60_109 | -
Trans-4-Hydroxy-L-proline:NAD+ 5-oxidoreductase Arginine and proline metabolism EC:1.5.1.2 | Trans 4 Hydroxy L proline + NAD+ <=> L 1 Pyrroline 3 hydroxy 5 carboxylate + 2 H+ + NADH | cytosol | 1.5.1.12, 1.5.1.2 | k141_25_21 | -
L-1-pyrroline-3-hydroxy-5-carboxylate dehydrogenase | L 1 Pyrroline 3 hydroxy 5 carboxylate + 2 H2O + NAD+ => L erythro 4 Hydroxyglutamate + H+ + NADH | cytosol | 1.2.1.88, 1.5.1.12 | k141_25_21 | -
PY5CCR | L 1 Pyrroline 3 hydroxy 5 carboxylate + NADH + 2 H+ => Trans 4 Hydroxy L proline + NAD+ | cytosol | - | k141_60_109 | -
PY5CCR2 | L 1 Pyrroline 3 hydroxy 5 carboxylate + NADPH + 2 H+ => Trans 4 Hydroxy L proline + NADP+ | cytosol | - | k141_60_109 | -
PY5CDHE | L 1 Pyrroline 3 hydroxy 5 carboxylate + 2 H2O + NADP+ => L erythro 4 Hydroxyglutamate + H+ + NADPH | cytosol | - | k141_25_21 | -

Subsystem: Arginine and proline metabolism